Lactobacillus brevis ATCC 14869 = DSM 20054 (Tjmoutinho/Lactobacillus): Pyrimidine metabolism
Organism: Levilactobacillus brevis ATCC 14869 = DSM 20054
49 reactions and 34 genes.
The model file names no subsystems; reactions are grouped by the subsystem or pathway that their identifiers have in BiGG, VMH, KEGG or MetaCyc, so a group may be only a fragment of its pathway.

- ATP + CMP + H+ ⇌ ADP + CDP in the cytosol. ATP:CMP phosphotransferase (EC 2.7.4.14, 2.7.4.25), encoded by 649758_._4_._peg_._363.
- CDP + trdrd → H2O + dCDP + trdox in the cytosol. 2'-Deoxycytidine diphosphate:oxidized-thioredoxin 2'-oxidoreductase (EC 1.17.4.1), encoded by 649758_._4_._peg_._1655 and 649758_._4_._peg_._2056 and 649758_._4_._peg_._2057.
- ATP + dCDP ⇌ ADP + dCTP in the cytosol. ATP:dCDP phosphotransferase (EC 2.7.4.6), encoded by 649758_._4_._peg_._256.
- 2 H2O + dCTP ⇌ PPi + NH3 + H+ + dUMP in the cytosol. dCTP aminohydrolase (dUMP-forming) (EC 3.5.4.30), encoded by 649758_._4_._peg_._1842.
- ATP + Deoxyuridine ⇌ ADP + H+ + dUMP in the cytosol. ATP:deoxyuridine 5'-phosphotransferase (EC 2.7.1.21), encoded by 649758_._4_._peg_._2309.
- ATP + H+ + dUMP ⇌ ADP + dUDP in the cytosol. ATP:dUMP phosphotransferase (EC 2.7.4.4, 2.7.4.9), encoded by 649758_._4_._peg_._592.
- ATP + dUDP ⇌ ADP + dUTP in the cytosol. ATP:dUDP phosphotransferase (EC 2.7.4.6), encoded by 649758_._4_._peg_._256.
- H2O + dUTP → PPi + 2 H+ + dUMP in the cytosol. dUTP nucleotidohydrolase (EC 3.6.1.19, 3.6.1.23), encoded by 649758_._4_._peg_._2037.
- H2O + dUMP → Phosphate + Deoxyuridine in the cytosol. 2'-Deoxyuridine 5'-monophosphate phosphohydrolase (EC 3.1.3.5), encoded by 649758_._4_._peg_._1224.
- Phosphate + Deoxyuridine ⇌ Uracil + deoxyribose-1-phosphate in the cytosol. deoxyuridine:orthophosphate 2-deoxy-D-ribosyltransferase (EC 2.4.2.1, 2.4.2.23, 2.4.2.3), encoded by 649758_._4_._peg_._720 or 649758_._4_._peg_._718.
- Uracil + ribose-5-phosphate → H2O + Pseudouridine 5'-phosphate in the cytosol. uracil hydro-lyase (adding D-ribose 5-phosphate;pseudouridine-5'-phosphate-forming) (EC 3.2.-.-, 4.2.1.70), encoded by (649758_._4_._peg_._2465 or 649758_._4_._peg_._358) and 649758_._4_._peg_._438.
- Uracil + PRPP → PPi + H+ + UMP in the cytosol. UMP:diphosphate phospho-alpha-D-ribosyltransferase (EC 2.4.2.9), encoded by 649758_._4_._peg_._2304 and 649758_._4_._peg_._437.
- H2O + UMP → Phosphate + Uridine in the cytosol. Uridine 5'-monophosphate phosphohydrolase (EC 3.1.3.5), encoded by 649758_._4_._peg_._1224.
- Phosphate + Uridine ⇌ Uracil + Ribose 1-phosphate in the cytosol. Uridine:phosphate alpha-D-ribosyltransferase (EC 2.4.2.2, 2.4.2.3), encoded by 649758_._4_._peg_._718.
- Phosphate + Cytidine ⇌ Cytosine + Ribose 1-phosphate in the cytosol. Cytidine:orthophosphate alpha-D-ribosyltransferase (EC 2.4.2.2), encoded by 649758_._4_._peg_._718.
- H2O + H+ + Cytosine → NH3 + Uracil in the cytosol. Cytosine aminohydrolase (EC 3.5.4.1), encoded by 649758_._4_._peg_._1061.
- GTP + Uridine ⇌ GDP + H+ + UMP in the cytosol. GTP:uridine 5'-phosphotransferase (EC 2.7.1.48), encoded by 649758_._4_._peg_._631.
- ATP + H+ + UMP ⇌ ADP + UDP in the cytosol. ATP:UMP phosphotransferase (EC 2.7.4.14, 2.7.4.22, 2.7.4.4), encoded by 649758_._4_._peg_._804 or 649758_._4_._peg_._592.
- ATP + Uridine ⇌ ADP + H+ + UMP in the cytosol. ATP:uridine 5'-phosphotransferase (EC 2.7.1.48), encoded by 649758_._4_._peg_._631.
- ITP + Uridine ⇌ H+ + IDP + UMP in the cytosol. ITP:uridine 5'-phosphotransferase (EC 2.7.1.48), encoded by 649758_._4_._peg_._631.
- ITP + Cytidine ⇌ CMP + H+ + IDP in the cytosol. ITP:cytidine 5'-phosphotransferase (EC 2.7.1.48), encoded by 649758_._4_._peg_._363.
- 5-10-Methylenetetrahydrofolate + dUMP → dTMP + Dihydrofolate in the cytosol. 5,10-Methylenetetrahydrofolate:dUMP C-methyltransferase (EC 2.1.1.45), encoded by 649758_._4_._peg_._372.
- H2O + dTMP → Phosphate + Thymidine in the cytosol. Thymidylate 5'-phosphohydrolase (EC 3.1.3.35, 3.1.3.5), encoded by 649758_._4_._peg_._1224.
- ATP + Thymidine ⇌ ADP + H+ + dTMP in the cytosol. ATP:thymidine 5'-phosphotransferase (EC 2.7.1.21), encoded by 649758_._4_._peg_._2309.
- ATP + H+ + dTMP ⇌ ADP + dTDP in the cytosol. ATP:dTMP phosphotransferase (EC 2.7.4.12, 2.7.4.13, 2.7.4.9), encoded by 649758_._4_._peg_._2065.
- ATP + dTDP ⇌ ADP + TTP in the cytosol. ATP:dTDP phosphotransferase (EC 2.7.4.6), encoded by 649758_._4_._peg_._256.
- ATP + H+ + dCMP ⇌ ADP + dCDP in the cytosol. ATP:dCMP phosphotransferase (EC 2.7.4.14, 2.7.4.25), encoded by 649758_._4_._peg_._363.
- NADPH + H+ + trdox ⇌ NADP + trdrd in the cytosol. NADPH:oxidized-thioredoxin oxidoreductase (EC 1.6.4.5, 1.8.1.9), encoded by 649758_._4_._peg_._2106 or 649758_._4_._peg_._944.
- UDP + trdrd → H2O + dUDP + trdox in the cytosol. 2'-Deoxyuridine 5'-diphosphate:oxidized-thioredoxin 2'-oxidoreductase (EC 1.17.4.1), encoded by 649758_._4_._peg_._1655 and 649758_._4_._peg_._2056 and 649758_._4_._peg_._2057.
- ATP + CDP ⇌ ADP + CTP in the cytosol. ATP:CDP phosphotransferase (EC 2.7.4.6), encoded by 649758_._4_._peg_._256.
- ATP + NH3 + UTP ⇌ ADP + Phosphate + CTP + 2 H+ in the cytosol. UTP:ammonia ligase(ADP-forming) (EC 6.3.4.2), encoded by 649758_._4_._peg_._2399.
- H2O + dCMP → Phosphate + Deoxycytidine in the cytosol. 2'-Deoxycytidine 5'-monophosphate phosphohydrolase (EC 3.1.3.-, 3.1.3.5), encoded by 649758_._4_._peg_._1224.
- H2O + H+ + Deoxycytidine → NH3 + Deoxyuridine in the cytosol. Deoxycytidine aminohydrolase (EC 3.5.4.14, 3.5.4.5), encoded by 649758_._4_._peg_._1842 or 649758_._4_._peg_._602.
- H2O + H+ + dCMP → NH3 + dUMP in the cytosol. dCMP aminohydrolase (EC 3.5.4.12), encoded by 649758_._4_._peg_._226.
- PRPP + Orotate → PPi + H+ + Orotidylic acid in the cytosol. Orotidine-5'-phosphate:diphosphate phospho-alpha-D-ribosyl-transferase (EC 2.4.2.10), encoded by 649758_._4_._peg_._1380.
- H+ + Orotidylic acid → CO2 + UMP in the cytosol. orotidine-5'-phosphate carboxy-lyase (UMP-forming) (EC 4.1.1.23), encoded by 649758_._4_._peg_._1379.
- H2O + 2',3'-Cyclic CMP → H+ + 3'-CMP in the cytosol. 2',3'-Cyclic CMP 3'-nucleotidohydrolase (EC 3.1.4.16), encoded by 649758_._4_._peg_._1487.
- H2O + CMP → Phosphate + Cytidine in the cytosol. Cytidine-5'-monophosphate phosphohydrolase (EC 3.1.3.5, 3.1.3.91), encoded by 649758_._4_._peg_._1224.
- GTP + Cytidine ⇌ GDP + CMP + H+ in the cytosol. GTP:cytidine 5'-phosphotransferase (EC 2.7.1.-, 2.7.1.48), encoded by 649758_._4_._peg_._631.
- ATP + Cytidine ⇌ ADP + CMP + H+ in the cytosol. ATP:cytidine 5'-phosphotransferase (EC 2.7.1.-, 2.7.1.213, 2.7.1.48), encoded by 649758_._4_._peg_._631.
- UTP + Cytidine ⇌ UDP + CMP + H+ in the cytosol. UTP:cytidine 5'-phosphotransferase (EC 2.7.1.48), encoded by 649758_._4_._peg_._631.
- H2O + H+ + Cytidine → NH3 + Uridine in the cytosol. Cytidine aminohydrolase (EC 3.5.4.5), encoded by 649758_._4_._peg_._1842 or 649758_._4_._peg_._602.
- H2O + 2',3'-Cyclic UMP → H+ + 3'-UMP in the cytosol. 2',3'-Cyclic UMP 3'-nucleotidohydrolase (EC 3.1.4.16), encoded by 649758_._4_._peg_._1487.
- H2O + H+ + 5-Methylcytosine → NH3 + Thymine in the cytosol. 5-Methylcytosine aminohydrolase (EC 3.5.4.1), encoded by 649758_._4_._peg_._1061.
- H2O + UppppU → UTP + H+ + UMP in the cytosol. P1,P4-bis(5'-uridyl)-tetraphosphate uridylohydrolase (EC 3.6.1.17), encoded by 649758_._4_._peg_._455.
- H2O + ATP + L-Glutamine + UTP → ADP + Phosphate + L-Glutamate + CTP + 2 H+ in the cytosol. UTP:L-glutamine amido-ligase (ADP-forming) (EC 6.3.4.2), encoded by 649758_._4_._peg_._2399.
- ATP + UDP ⇌ ADP + UTP in the cytosol. ATP:UDP phosphotransferase (EC 2.7.4.6), encoded by 649758_._4_._peg_._256.
- H2O + 2 ATP + L-Glutamine + H2CO3 → 2 ADP + Phosphate + L-Glutamate + 2 H+ + Carbamoylphosphate in the cytosol. hydrogen-carbonate:L-glutamine amido-ligase (ADP-forming, carbamate-phosphorylating) (EC 6.3.5.5), encoded by 649758_._4_._peg_._435 and 649758_._4_._peg_._436.
- L-Aspartate + Carbamoylphosphate → Phosphate + H+ + N-Carbamoyl-L-aspartate in the cytosol. Carbamoyl-phosphate:L-aspartate carbamoyltransferase (EC 2.1.3.2), encoded by 649758_._4_._peg_._1398.